One subsystem of RBA model of TFA model of The Consensus Genome-Scale Metabolic Model of Yeast (SchubertP/DeleteriousGenes), a genome-scale metabolic model of Saccharomyces cerevisiae S288C: 29 reactions and 24 genes.

1. thioredoxin, EC 1.11.1.15
   hydrogen peroxide [nucleus] + TRX1 [nucleus] → 2 H2O [nucleus] + TRX1 disulphide [nucleus] + fwd efficiency THIORDXni_enzyme [cytoplasm]
   Genes: DOT5
   Evidence: PMID 12730197

2. hydrogen peroxide reductase (thioredoxin), EC 1.11.1.15
   hydrogen peroxide [peroxisome] + TRX1 [peroxisome] → 2 H2O [peroxisome] + TRX1 disulphide [peroxisome] + fwd efficiency THIORDXp_enzyme [cytoplasm]
   Genes: AHP1
   Evidence: PMID 14640681

3. Deaminated glutathione amidase (dGSH amidase) (EC 3.5.1.-) (Nitrilase homolog 1)
   H2O + N-(4-oxoglutarate)-L-cysteinylglycine + rev efficiency r_4260_enzyme ⇌ 2-oxoglutarate + L-cysteinylglycine + fwd efficiency r_4260_enzyme  (cytoplasm)
   Genes: NIT2

4. L-cysteinylglycine dipeptidase, EC 3.4.13.-
   H2O + L-cysteinylglycine + rev efficiency AMPTASECG_enzyme ⇌ L-cysteine + L-glycine + fwd efficiency AMPTASECG_enzyme  (cytoplasm)
   Genes: DUG1

5. gamma-glutamylcysteine synthetase, EC 6.3.2.2
   ATP + L-cysteine + L-glutamate → ADP + H+ + L-gamma-glutamyl-L-cysteine + phosphate + fwd efficiency GLUCYS_enzyme  (cytoplasm)
   Genes: GSH1

6. glutathione synthetase, EC 6.3.2.3
   ATP + L-gamma-glutamyl-L-cysteine + L-glycine → ADP + glutathione + H+ + phosphate + fwd efficiency GTHS_enzyme  (cytoplasm)
   Genes: GSH2

7. Glutathione-specific gamma-glutamylcyclotransferase (Gamma-GCG) (EC 4.3.2.-)
   glutathione → L-cysteinylglycine + 5-oxo-L-proline + flux forward coupling for R_GGCLUT2 + fwd efficiency GGCLUT2_enzyme  (cytoplasm)
   Genes: GCG1

8. 5-oxo-L-proline amidohydrolase (ATP-hydrolysing), EC 3.5.2.9
   ATP + 2 H2O + 5-oxo-L-proline → ADP + H+ + L-glutamate + phosphate + flux forward coupling for R_OPAH + fwd efficiency OPAH_enzyme  (cytoplasm)
   Genes: OXP1

9. glutathione:dehydroascorbate oxidoreductase, EC 1.8.5.1, 2.5.1.18
   2 glutathione + dehydroascorbate → glutathione disulfide + ascorbate + flux forward coupling for R_GTHDH + fwd efficiency GTHDH_enzyme  (cytoplasm)
   Genes: ECM4

10. glutathione:dehydroascorbate oxidoreductase (rev), EC 1.8.5.1, 2.5.1.18
   glutathione disulfide + ascorbate → 2 glutathione + dehydroascorbate + flux reverse coupling for R_GTHDH + rev efficiency GTHDH_enzyme  (cytoplasm)
   Genes: ECM4

11. (5-glutamyl)-peptide:amino-acid 5-glutamyltransferase, EC 3.4.-.-
   glutathione + H2O → L-cysteinylglycine + L-glutamate + flux forward coupling for R_GTHRDH_syn + fwd efficiency GTHRDH_syn_enzyme  (cytoplasm)
   Genes: DUG2 and DUG3

12. g-glutamyltransferase, EC 2.3.2.2, 3.4.19.13
   glutathione + L-alanine → L-cysteinylglycine + L-gamma-glutamyl-L-alanine + fwd efficiency GTMLT_enzyme  (cytoplasm)
   Genes: ECM38

13. glutathione peridoxase (iso1), EC 1.11.1.15, 1.11.1.9
   2 glutathione + hydrogen peroxide → glutathione disulfide + 2 H2O + flux forward coupling for R_GTHPi + fwd efficiency GTHPi_iso1_enzyme  (cytoplasm)
   Genes: GPX2

14. glutathione oxidoreductase, EC 1.8.1.7
   glutathione disulfide + H+ + NADPH → 2 glutathione + NADP(+) + flux forward coupling for R_GTHOr + fwd efficiency GTHOr_enzyme  (cytoplasm)
   Genes: GLR1

15. glutathione peridoxase (iso2), EC 1.11.1.15, 1.11.1.9
   2 glutathione + hydrogen peroxide → glutathione disulfide + 2 H2O + flux forward coupling for R_GTHPi + fwd efficiency GTHPi_iso2_enzyme  (cytoplasm)
   Genes: HYR1

16. glutathione peridoxase (iso3), EC 1.11.1.15, 1.11.1.9
   2 glutathione + hydrogen peroxide → glutathione disulfide + 2 H2O + flux forward coupling for R_GTHPi + fwd efficiency GTHPi_iso3_enzyme  (cytoplasm)
   Genes: GPX1

17. glutathione peridoxase (iso4), EC 1.11.1.15, 1.11.1.9
   2 glutathione + hydrogen peroxide → glutathione disulfide + 2 H2O + flux forward coupling for R_GTHPi + fwd efficiency GTHPi_iso4_enzyme  (cytoplasm)
   Genes: URE2

18. Deaminated glutathione amidase (dGSH amidase) (EC 3.5.1.-) (Nitrilase homolog 1)
   H2O [mitochondrion] + N-(4-oxoglutarate)-L-cysteinylglycine [mitochondrion] + rev efficiency r_4261_enzyme [cytoplasm] ⇌ 2-oxoglutarate [mitochondrion] + L-cysteinylglycine [mitochondrion] + fwd efficiency r_4261_enzyme [cytoplasm]
   Genes: NIT2

19. S-adenosylmethioninamine:cadaverine 3-aminopropyltransferase (iso1), EC 2.5.1.16
   S-adenosylmethioninamine + cadaverine → 5'-S-methyl-5'-thioadenosine + H+ + aminopropylcadaverine + fwd efficiency r_4752_iso1_enzyme  (cytoplasm)
   Genes: SPE4

20. S-adenosylmethioninamine:cadaverine 3-aminopropyltransferase (iso2), EC 2.5.1.16
   S-adenosylmethioninamine + cadaverine → 5'-S-methyl-5'-thioadenosine + H+ + aminopropylcadaverine + fwd efficiency r_4752_iso2_enzyme  (cytoplasm)
   Genes: SPE3

21. glutathione oxidoreductase, EC 1.8.1.7
   glutathione disulfide [mitochondrion] + H+ [mitochondrion] + NADPH [mitochondrion] → 2 glutathione [mitochondrion] + NADP(+) [mitochondrion] + flux forward coupling for R_GTHOm [cytoplasm] + fwd efficiency GTHOm_enzyme [cytoplasm]
   Genes: GLR1
   Evidence: PMID 14672937

22. glutathione peroxidase, mitochondria, EC 1.11.1.9
   2 glutathione [mitochondrion] + hydrogen peroxide [mitochondrion] → glutathione disulfide [mitochondrion] + 2 H2O [mitochondrion] + flux forward coupling for R_GTHPm [cytoplasm]
   Evidence: PMID 12138088

23. hydrogen peroxide reductase (thioredoxin), EC 1.11.1.15
   hydrogen peroxide + TRX1 → 2 H2O + TRX1 disulphide + fwd efficiency THIORDXi_enzyme  (cytoplasm)
   Genes: TSA2
   Evidence: PMID 15210711

24. thioredoxin reductase (NADPH), EC 1.8.1.9
   H+ + NADPH + TRX1 disulphide → NADP(+) + TRX1 + fwd efficiency TRDR_enzyme  (cytoplasm)
   Genes: TRR1

25. hydrogen peroxide reductase (thioredoxin), EC 1.11.1.15
   hydrogen peroxide [mitochondrion] + TRX1 [mitochondrion] → 2 H2O [mitochondrion] + TRX1 disulphide [mitochondrion] + fwd efficiency THIORDXm_enzyme [cytoplasm]
   Genes: PRX1
   Evidence: PMID 10821871

26. thioredoxin reductase (NADPH) (iso1), EC 1.8.1.7, 1.8.1.9
   H+ [mitochondrion] + NADPH [mitochondrion] + TRX1 disulphide [mitochondrion] → NADP(+) [mitochondrion] + TRX1 [mitochondrion] + fwd efficiency TRDRm_iso1_enzyme [cytoplasm]
   Genes: TRR2
   Evidence: PMID 15701801

27. thioredoxin reductase (NADPH) (iso2), EC 1.8.1.7, 1.8.1.9
   H+ [mitochondrion] + NADPH [mitochondrion] + TRX1 disulphide [mitochondrion] → NADP(+) [mitochondrion] + TRX1 [mitochondrion] + fwd efficiency TRDRm_iso2_enzyme [cytoplasm]
   Genes: GLR1
   Evidence: PMID 15701801

28. Glutathione S-transferase omega-like 2 (EC 2.5.1.18) (Extracellular mutant protein 4) (Glutathione-dependent dehydroascorbate reductase) (EC 1.8.5.1)
   2 glutathione [peroxisome] + dehydroascorbate [peroxisome] → glutathione disulfide [peroxisome] + ascorbate [peroxisome] + flux forward coupling for R_r_4209 [cytoplasm] + fwd efficiency r_4209_enzyme [cytoplasm]
   Genes: GTO1

29. Glutathione S-transferase omega-like 2 (EC 2.5.1.18) (Extracellular mutant protein 4) (Glutathione-dependent dehydroascorbate reductase) (EC 1.8.5.1) (rev)
   glutathione disulfide [peroxisome] + ascorbate [peroxisome] → 2 glutathione [peroxisome] + dehydroascorbate [peroxisome] + flux reverse coupling for R_r_4209 [cytoplasm] + rev efficiency r_4209_enzyme [cytoplasm]
   Genes: GTO1

Genes: DUG1, GCG1, GSH1, ECM4, GLR1, DUG2, DUG3, GSH2, ECM38, OXP1, TSA2, PRX1, DOT5, AHP1, TRR1, GTO1, NIT2, GPX2, HYR1, GPX1, URE2, TRR2, SPE4, SPE3

Subsystem: Glutathione metabolism